AGORA2 Streptococcus oralis SK304: Lipopolysaccharide biosynthesis
Organism: Streptococcus oralis SK304
3 reactions and 5 genes.

1. Glucosyltransferase IV, reversible (GLCTR4r), EC 2.4.1.-
   phosphate + Sucrose <=> D-Fructose + D-Glucose 1-phosphate  (cytosol)
   Genes: HMPREF1125_RS03185 or WP_000155212.1

2. 3-deoxy-manno-octulosonate cytidylyltransferase (KDOCT2), EC 2.7.7.38
   CTP + 3-Deoxy-D-manno-2-octulosonate => CMP-3-deoxy-D-manno-octulosonate + Diphosphate  (cytosol)
   Genes: WP_000159110.1 or HMPREF1125_RS11870

3. dTDP-4-dehydrorhamnose reductase, reversible (TDPDRRr), EC 1.1.1.133
   dTDP-4-dehydro-6-deoxy-L-mannose(2-) + H+ + NADPH <=> dTDP-L-rhamnose + NADP+  (cytosol)
   Genes: HMPREF1125_RS04645 or HMPREF1125_RS04645

Genes: HMPREF1125_RS03185, WP_000155212.1, WP_000159110.1, HMPREF1125_RS11870, HMPREF1125_RS04645